Gut microbiome atlas model msp_0285: Nitrotoluene degradation
Organism: [Clostridium] sp. CAG:217 / Clostridiales bacterium CIM:MAG 317 1 (metagenomic species pangenome msp_0285)
3 reactions.
The model file names no subsystems; reactions are grouped by the subsystem or pathway that their identifiers have in BiGG, VMH, KEGG or MetaCyc, so a group may be only a fragment of its pathway.

1. rxn07804, EC 1.-.-.-
   2 NADPH + 2 H+ + Trinitrotoluene -> H2O + 2 NADP + 4-Hydroxylamino-2,6-dinitrotoluene  (cytosol)

2. rxn07807, EC 1.-.-.-
   2 NADH + 2 H+ + Trinitrotoluene -> H2O + 2 NAD + 4-Hydroxylamino-2,6-dinitrotoluene  (cytosol)

3. rxn07832, EC 1.-.-.-
   2 NADH + 2 H+ + Trinitrotoluene <-> H2O + 2 NAD + 2-Hydroxylamino-4,6-dinitrotoluene  (cytosol)